One subsystem of AGORA2 Escherichia coli STEC EH250, a genome-scale metabolic model of Escherichia coli STEC EH250, version 2.01: 13 reactions and 15 genes.

1. N-Acetylneuraminate lyase, EC 4.1.3.3
   N-acetylneuraminate => N-acetyl-D-mannosamine + Pyruvate  (cytosol)
   Genes: ECSTECEH250_RS07595 or ECSTECEH250_RS06060
   Rhea 23299; KEGG R01811; MetaNetX MNXR95296

2. N-Acetyl-D-Mannosamine Kinase, EC 2.7.1.60
   N-acetyl-D-mannosamine + ATP => N-acetyl-D-mannosamine 6-phosphate(2-) + ADP + proton  (cytosol)
   Genes: ECSTECEH250_RS07600 or ECSTECEH250_RS06075
   Rhea 25256; KEGG R02705; MetaNetX MNXR95805

3. N-acetylmannosamine 6-phosphate epimerase, EC 5.1.3.9
   N-acetyl-D-mannosamine 6-phosphate(2-) <=> N-acetyl-D-glucosamine 6-phosphate(2-)  (cytosol)
   Genes: ECSTECEH250_RS06070
   MetaNetX MNXR81674

4. N-Acetylglucosamine-6-Phosphate Deacetylase, EC 3.5.1.25
   N-acetyl-D-glucosamine 6-phosphate(2-) + Water => Acetate + D-Glucosamine 6-phosphate  (cytosol)
   Genes: ECSTECEH250_RS20020
   Rhea 22939; KEGG R02059; MetaNetX MNXR95528

5. Glucosamine-6-Phosphate Deaminase, EC 3.5.99.6
   D-Glucosamine 6-phosphate + Water => D-Fructose 6-phosphate + Ammonium  (cytosol)
   Genes: ECSTECEH250_RS20015
   Rhea 12175; KEGG R00765; MetaNetX MNXR99905

6. Glutamine-Fructose-6-Phosphate Transaminase, EC 2.6.1.16
   D-Fructose 6-phosphate + L-glutamine => D-Glucosamine 6-phosphate + L-glutamate  (cytosol)
   Genes: 754087.3.4420.peg
   MetaNetX MNXR100107

7. UDP-N-acetyl-D-glucosamine 2-epimerase (Hydrolysis), EC 3.2.1.183, 5.1.3.14, 5.1.3.7
   Water + UDP-N-acetyl-alpha-D-glucosamine(2-) <=> N-acetyl-D-mannosamine + proton + UDP  (cytosol)
   Genes: ECSTECEH250_RS03335 or ECSTECEH250_RS12180
   KEGG R00414; MetaNetX MNXR105025

8. UDP-N-Acetylglucosamine Diphosphorylase, EC 2.7.7.23
   N-Acetyl-D-glucosamine 1-phosphate + proton + UTP => Diphosphate + UDP-N-acetyl-alpha-D-glucosamine(2-)  (cytosol)
   Genes: 754087.3.4421_5_4.peg
   MetaNetX MNXR105033

9. UDP-N-acetylglucosamine 2-epimerase, EC 5.1.3.14
   UDP-N-acetyl-alpha-D-glucosamine(2-) <=> UDP-N-acetyl-D-mannosamine  (cytosol)
   Genes: ECSTECEH250_RS03335 or ECSTECEH250_RS12180
   MetaNetX MNXR55976

10. UDP-N-acetyl-D-mannosamine oxidoreductase, EC 1.1.1.336
   Water + 2 Nicotinamide adenine dinucleotide + UDP-N-acetyl-D-mannosamine => 3 proton + 2 Nicotinamide adenine dinucleotide - reduced + UDP-N-acetyl-D-mannosaminouronate  (cytosol)
   Genes: ECSTECEH250_RS03330
   MetaNetX MNXR55975

11. UDP-N-Acetylglucosamine 4-Epimerase, EC 5.1.3.7
   UDP-N-acetyl-alpha-D-glucosamine(2-) <=> UDP-N-acetyl-D-galactosamine(2-)  (cytosol)
   Genes: ECSTECEH250_RS19560 or ECSTECEH250_RS19560
   MetaNetX MNXR55978

12. UDP-N-acetylglucosamine acyltransferase, EC 2.3.1.129
   (R)-3-Hydroxytetradecanoyl-[acyl-carrier protein] + UDP-N-acetyl-alpha-D-glucosamine(2-) <=> acyl carrier protein + UDP-3-O-(3-hydroxytetradecanoyl)-N-acetylglucosamine  (cytosol)
   Genes: ECSTECEH250_RS22295
   MetaNetX MNXR38095

13. UDP-N-acetylglucosamine 1-carboxyvinyltransferase (EC 2.5.1.7)
   Phosphoenolpyruvate + UDP-N-acetyl-alpha-D-glucosamine(2-) <=> hydrogenphosphate + UDP-N-acetyl-3-O-(1-carboxyvinyl)-D-glucosamine  (cytosol)
   Genes: ECSTECEH250_RS06240
   MetaNetX MNXR55980

Subsystem: Aminosugar metabolism